# Cardiolipin Biosynthesis CL(8:0/10:0/a-15:0/16:0) (SMP0304486)

Organism: Mus musculus
Category: Metabolite Pathway / Metabolic

## Summary
Cardiolipin (CL) is an important component of the inner mitochondrial membrane where it constitutes about 20% of the total lipid composition. It is essential for the optimal function of numerous enzymes that are involved in mitochondrial energy metabolism (Wikipedia). Cardiolipin biosynthesis occurs mainly in the mitochondria, but there also exists an alternative synthesis route for CDP-diacylglycerol that takes place in the endoplasmic reticulum. This second route may supplement this pathway. All membrane-localized enzymes are coloured dark green in the image. First, dihydroxyacetone phosphate (or glycerone phosphate) from glycolysis is used by the cytosolic enzyme glycerol-3-phosphate dehydrogenase [NAD(+)] to synthesize sn-glycerol 3-phosphate. Second, the mitochondrial outer membrane enzyme glycerol-3-phosphate acyltransferase esterifies an acyl-group to the sn-1 position of sn-glycerol 3-phosphate to form 1-acyl-sn-glycerol 3-phosphate (lysophosphatidic acid or LPA). Third, the enzyme 1-acyl-sn-glycerol-3-phosphate acyltransferase converts LPA into phosphatidic acid (PA or 1,2-diacyl-sn-glycerol 3-phosphate) by esterifying an acyl-group to the sn-2 position of the glycerol backbone. PA is then transferred to the inner mitochondrial membrane to continue cardiolipin synthesis. Fourth, magnesium-dependent phosphatidate cytidylyltransferase catalyzes the conversion of PA into CDP-diacylglycerol. Fifth, CDP-diacylglycerol--glycerol-3-phosphate 3-phosphatidyltransferase synthesizes phosphatidylglycerophosphate (PGP). Sixth, phosphatidylglycerophosphatase and protein-tyrosine phosphatase dephosphorylates PGP to form phosphatidylglycerol (PG). Last, cardiolipin synthase catalyzes the synthesis of cardiolipin by transferring a phosphatidyl group from a second CDP-diacylglycerol to PG. It requires a divalent metal cation cofactor.

## Reactions among these elements
1. Dihydroxyacetone phosphate + NADH => Glycerol 3-phosphate + NAD; catalysed by Glycerol-3-phosphate dehydrogenase [NAD(+)], cytoplasmic (Gpd1)
2. Octanoyl-CoA + Glycerol 3-phosphate => Coenzyme A + LysoPA(8:0/0:0); catalysed by Glycerol-3-phosphate acyltransferase (Gpam)

## Proteins
Glycerol-3-phosphate dehydrogenase [NAD(+)], cytoplasmic (Gpd1, P13707); Glycerol-3-phosphate dehydrogenase [NAD(+)], cytoplasmic (Gpd1, Q5DTS5); 1-Acyl-sn-glycerol-3-phosphate acyltransferase epsilon (Agpat5, Q9D1E8); 1-acyl-sn-glycerol-3-phosphate acyltransferase epsilon (Agpat5, Q8CGN6); Phosphatidate cytidylyltransferase 2 (Cds2, Q99L43); Phosphatidate cytidylyltransferase 2 (Cds2, Q6NSU1); CDP-diacylglycerol--glycerol-3-phosphate 3-phosphatidyltransferase, mitochondrial (Pgs1, Q8BHF7); CDP-diacylglycerol--glycerol-3-phosphate 3-phosphatidyltransferase, mitochondrial (Pgs1, Q8R4R7); Phosphatidylglycerophosphatase and protein-tyrosine phosphatase 1 (Ptpmt1, Q66GT5); Phosphatidylglycerophosphatase and protein-tyrosine phosphatase 1 (Ptpmt1, Q9D622); Glycerol-3-phosphate acyltransferase; Cardiolipin synthase

## Genes in the diagram
Gpam, Crls1

## Metabolites
Coenzyme A; Cytidine monophosphate; Cytidine triphosphate; Decanoyl-CoA; Dihydroxyacetone phosphate; Glycerol 3-phosphate; Hydrogen Ion; LysoPA(8:0/0:0); NAD; NADH; Octanoyl-CoA; PA(8:0/10:0); PG(16:0/16:0); Phosphate; Pyrophosphate; Water

## References
PMID 3027100, PMID 3755721, PMID 3015943, PMID 1721057, PMID 16682971, PMID 16141072